Citrate cycle (TCA cycle) in an organism or community that the file does not name
Subsystem of bin67.mdl (vicru93/Community-scale-metabolic-modelling-in-AD), a genome-scale metabolic model of an organism or community that the file does not name. It holds 3 reactions and 2 genes.
The model file names no subsystems; reactions are grouped by the subsystem or pathway that their identifiers have in BiGG, VMH, KEGG or MetaCyc, so a group may be only a fragment of its pathway.

1. 2-oxoglutarate:ferredoxin oxidoreductase (decarboxylating) (rxn14048_c0), EC 1.2.7.3
   CoA + 2-Oxoglutarate + 2 Oxidizedferredoxin → CO2 + H+ + Succinyl-CoA + 2 Reducedferredoxin  (cytosol)
   Genes: bin67.fa_assembly.RAST.CDS.416 and bin67.fa_assembly.RAST.CDS.417
   KEGG R01197; MetaNetX MNXR106859

2. acetyl-CoA:oxaloacetate C-acetyltransferase [(pro-S)-carboxymethyl-forming, ADP-phosphorylating] (rxn00257_c0), EC 2.3.3.8
   Citrate + ATP + CoA → ADP + Phosphate + Acetyl-CoA + Oxaloacetate  (cytosol)
   Rhea 21162, 21163; KEGG R00352; MetaNetX MNXR95268

3. Succinate:CoA ligase (ADP-forming) (rxn00285_c0), EC 6.2.1.5
   ATP + CoA + Succinate → ADP + Phosphate + Succinyl-CoA  (cytosol)
   Rhea 17664; KEGG R00405; MetaNetX MNXR104635